One subsystem of AGORA2 Staphylococcus aureus A5937, a genome-scale metabolic model of Staphylococcus aureus A5937, version 2.01: 4 reactions and 4 genes.

reaction | equation | compartment | EC | gene rule | PMID
Adenine Phosphoribosyltransferase | Adenine + 5-Phospho-alpha-D-ribose 1-diphosphate → AMP + Diphosphate | cytosol | 2.4.2.7, 2.4.2.8 | SAFG_RS08110 | -
Guanine Phosphoribosyltransferase | Guanine + 5-Phospho-alpha-D-ribose 1-diphosphate → GMP + Diphosphate | cytosol | 2.4.2.22, 2.4.2.7, 2.4.2.8 | SAFG_RS09215 | -
Hypoxanthine Phosphoribosyltransferase (Hypoxanthine) | Hypoxanthine + 5-Phospho-alpha-D-ribose 1-diphosphate → IMP + Diphosphate | cytosol | 2.4.2.8 | SAFG_RS09215 | -
uracil phosphoribosyltransferase | 5-Phospho-alpha-D-ribose 1-diphosphate + uracil → Diphosphate + UMP | cytosol | 2.4.2.9 | (SAFG_RS14105 or SAFG_RS07150) and SAFG_RS14105 | -

Subsystem: Nucleotide salvage pathway